CMP-legionaminate biosynthesis I in an organism or community that the file does not name
Subsystem of GCA_003315195.1 (dienerlab/2026_strain_course), a genome-scale metabolic model of an organism or community that the file does not name. It holds 3 reactions and 3 genes.

1. L-glutamine:D-fructose-6-phosphate isomerase (deaminating) (rxn00555_c0), EC 2.6.1.16
   L-Glutamine + D-fructose-6-phosphate <=> L-Glutamate + D-Glucosamine phosphate  (cytosol)
   Genes: QNRV01000002_1_97

2. L-glutamine:D-fructose-6-phosphate isomerase (deaminating) (rxn15064_c0), EC 2.6.1.16
   L-Glutamine + 6-O-phosphonato-beta-D-fructofuranose <=> L-Glutamate + D-Glucosamine phosphate  (cytosol)
   Genes: QNRV01000002_1_97

3. D-Glucosamine 1-phosphate 1,6-phosphomutase (rxn01485_c0), EC 5.4.2.10
   D-Glucosamine1-phosphate <=> D-Glucosamine phosphate  (cytosol)
   Genes: QNRV01000005_1_27 or QNRV01000013_1_16